KBase model GCF_000023845.1: Reactions with no subsystem (part 2 of 2)
Organism: Cryptobacterium curtum DSM 15641
204 reactions and 133 genes.

93. 4-methyl-hexanoyl-ACP:malonyl-[acyl-carrier-protein] C-acyltransferase (decarboxylating) (rxn05363_c0), EC 2.3.1.0
   Malonyl-acyl-carrierprotein- + 4-methyl-hexanoyl-ACP -> CO2 + ACP + 6-methyl-3-oxo-octanoyl-ACP  (cytosol)
   Genes: CCUR_RS05515 and CCUR_RS05545

94. 6-methyl-3-oxo-octanoyl-ACP:NADP+ oxidoreductase (rxn05364_c0), EC 1.1.1.0
   NADPH + H+ + 6-methyl-3-oxo-octanoyl-ACP <-> NADP + 6-methyl-3-hydroxy-octanoyl-ACP  (cytosol)
   Genes: CCUR_RS05520

95. 6-methyl-3-hydroxy-octanoyl-ACP hydro-lyase (rxn05365_c0), EC 4.2.1.0
   6-methyl-3-hydroxy-octanoyl-ACP -> H2O + 6-methyl-trans-oct-2-enoyl-ACP  (cytosol)

96. 6-methyl-trans-oct-2-enoyl-ACP:NAD+ oxidoreductase (A-specific) (rxn05434_c0), EC 1.3.1.0
   NADH + H+ + 6-methyl-trans-oct-2-enoyl-ACP -> NAD + 6-methyl-octanoyl-ACP  (cytosol)

97. 6-methyl-octanoyl-ACP:malonyl-[acyl-carrier-protein] C-acyltransferase (decarboxylating) (rxn05367_c0), EC 2.3.1.0
   Malonyl-acyl-carrierprotein- + 6-methyl-octanoyl-ACP -> CO2 + ACP + 8-methyl-3-oxo-decanoyl-ACP  (cytosol)
   Genes: CCUR_RS05515 and CCUR_RS05545

98. 8-methyl-3-oxo-decanoyl-ACP:NADP+ oxidoreductase (rxn05368_c0), EC 1.1.1.0
   NADPH + H+ + 8-methyl-3-oxo-decanoyl-ACP <-> NADP + 8-methyl-3-hydroxy-decanoyl-ACP  (cytosol)
   Genes: CCUR_RS05520

99. 8-methyl-3-hydroxy-decanoyl-ACP hydro-lyase (rxn05369_c0), EC 4.2.1.0
   8-methyl-3-hydroxy-decanoyl-ACP -> H2O + 8-methyl-trans-dec-2-enoyl-ACP  (cytosol)

100. 8-methyl-trans-dec-2-enoyl-ACP:NAD+ oxidoreductase (A-specific) (rxn05435_c0), EC 1.3.1.0
   NADH + H+ + 8-methyl-trans-dec-2-enoyl-ACP -> NAD + 8-methyl-decanoyl-ACP  (cytosol)

101. 8-methyl-decanoyl-ACP:malonyl-[acyl-carrier-protein] C-acyltransferase (decarboxylating) (rxn05371_c0), EC 2.3.1.0
   Malonyl-acyl-carrierprotein- + 8-methyl-decanoyl-ACP -> CO2 + ACP + 10-methyl-3-oxo-dodecanoyl-ACP  (cytosol)
   Genes: CCUR_RS05515 and CCUR_RS05545

102. 10-methyl-3-oxo-dodecanoyl-ACP:NADP+ oxidoreductase (rxn05372_c0), EC 1.1.1.0
   NADPH + H+ + 10-methyl-3-oxo-dodecanoyl-ACP <-> NADP + 10-methyl-3-hydroxy-dodecanoyl-ACP  (cytosol)
   Genes: CCUR_RS05520

103. 10-methyl-3-hydroxy-dodecanoyl-ACP hydro-lyase (rxn05373_c0), EC 4.2.1.0
   10-methyl-3-hydroxy-dodecanoyl-ACP -> H2O + 10-methyl-trans-dodec-2-enoyl-ACP  (cytosol)

104. 10-methyl-trans-dodec-2-enoyl-ACP:NADP+ oxidoreductase (A-specific) (rxn05374_c0), EC 1.3.1.0
   NADPH + H+ + 10-methyl-trans-dodec-2-enoyl-ACP -> NADP + 10-methyl-dodecanoyl-ACP  (cytosol)

105. 10-methyl-dodecanoyl-ACP:malonyl-[acyl-carrier-protein] C-acyltransferase (decarboxylating) (rxn05375_c0), EC 2.3.1.0
   Malonyl-acyl-carrierprotein- + 10-methyl-dodecanoyl-ACP -> CO2 + ACP + 12-methyl-3-oxo-tetra-decanoyl-ACP  (cytosol)
   Genes: CCUR_RS05515 and CCUR_RS05545

106. 12-methyl-3-oxo-tetra-decanoyl-ACP:NADP+ oxidoreductase (rxn05376_c0), EC 1.1.1.0
   NADPH + H+ + 12-methyl-3-oxo-tetra-decanoyl-ACP <-> NADP + 12-methyl-3-hydroxy-tetra-decanoyl-ACP  (cytosol)
   Genes: CCUR_RS05520

107. 12-methyl-3-hydroxy-tetra-decanoyl-ACP hydro-lyase (rxn05377_c0), EC 4.2.1.0
   12-methyl-3-hydroxy-tetra-decanoyl-ACP -> H2O + 12-methyl-trans-tetra-dec-2-enoyl-ACP  (cytosol)

108. 12-methyl-trans-tetra-dec-2-enoyl-ACP:NAD+ oxidoreductase (A-specific) (rxn05437_c0), EC 1.3.1.0
   NADH + H+ + 12-methyl-trans-tetra-dec-2-enoyl-ACP -> NAD + 12-methyl-tetra-decanoyl-ACP  (cytosol)

109. 12-methyl-tetra-decanoyl-ACP:malonyl-[acyl-carrier-protein] C-acyltransferase (decarboxylating) (rxn05379_c0), EC 2.3.1.0
   Malonyl-acyl-carrierprotein- + 12-methyl-tetra-decanoyl-ACP -> CO2 + ACP + 14-methyl-3-oxo-hexa-decanoyl-ACP  (cytosol)
   Genes: CCUR_RS05515 and CCUR_RS05545

110. 14-methyl-3-oxo-hexa-decanoyl-ACP:NADP+ oxidoreductase (rxn05380_c0), EC 1.1.1.0
   NADPH + H+ + 14-methyl-3-oxo-hexa-decanoyl-ACP <-> NADP + 14-methyl-3-hydroxy-hexa-decanoyl-ACP  (cytosol)
   Genes: CCUR_RS05520

111. 14-methyl-3-hydroxy-hexa-decanoyl-ACP hydro-lyase (rxn05381_c0), EC 4.2.1.0
   14-methyl-3-hydroxy-hexa-decanoyl-ACP -> H2O + 14-methyl-trans-hexa-dec-2-enoyl-ACP  (cytosol)

112. 14-methyl-trans-hexa-dec-2-enoyl-ACP:NADP+ oxidoreductase (A-specific) (rxn05382_c0), EC 1.3.1.0
   NADPH + H+ + 14-methyl-trans-hexa-dec-2-enoyl-ACP -> NADP + 14-methyl-hexa-decanoyl-ACP  (cytosol)

113. citrate hydroxymutase (rxn00973_c0), EC 4.2.1.3
   Citrate <-> Isocitrate  (cytosol)
   Genes: CCUR_RS01175
   KEGG R01324

114. DNA replication (rxn13783_c0)
   -> DNA replication  (cytosol)
   Genes: CCUR_RS00030 and CCUR_RS03840 and CCUR_RS05740 and CCUR_RS04565 and CCUR_RS04170 and CCUR_RS03375 and CCUR_RS00010 and CCUR_RS02820 and CCUR_RS00025 and CCUR_RS03370 and CCUR_RS05980 and CCUR_RS04555 and CCUR_RS07120 and CCUR_RS01455 and CCUR_RS05000 and CCUR_RS00005 and CCUR_RS03960

115. aminopeptidase (rxn12637_c0), EC 3.4.13.18
   H2O + gly-asp-L <-> Glycine + L-Aspartate  (cytosol)
   Genes: CCUR_RS00090 or CCUR_RS02565

116. Gly-Phe aminopeptidase (rxn12846_c0), EC 3.4.11.2
   H2O + Gly-Phe <-> Glycine + L-Phenylalanine  (cytosol)
   Genes: CCUR_RS00090 or CCUR_RS02565

117. aminopeptidase (rxn12641_c0), EC 3.4.13.18
   H2O + L-alanylglycine <-> Glycine + L-Alanine  (cytosol)
   Genes: CCUR_RS00090 or CCUR_RS02565

118. Gly-Try aminopeptidase (rxn12847_c0), EC 3.4.11.2
   H2O + Gly-Tyr <-> Glycine + L-Tyrosine  (cytosol)
   Genes: CCUR_RS00090 or CCUR_RS02565

119. aminopeptidase (rxn12646_c0), EC 3.4.13.18
   H2O + Gly-Gln <-> Glycine + L-Glutamine  (cytosol)
   Genes: CCUR_RS00090 or CCUR_RS02565

120. Gly-Cys aminopeptidase (rxn12844_c0), EC 3.4.11.2
   H2O + Gly-Cys <-> Glycine + L-Cysteine  (cytosol)
   Genes: CCUR_RS00090 or CCUR_RS02565

121. methionyl aminopeptidase (rxn12634_c0)
   H2O + gly-glu-L <-> L-Glutamate + Glycine  (cytosol)
   Genes: CCUR_RS00090 or CCUR_RS02565

122. 10-Formyltetrahydrofolate:L-glutamate ligase (ADP-forming) (rxn01210_c0), EC 6.3.2.12, 6.3.2.17
   ATP + L-Glutamate + 10-Formyltetrahydrofolate -> ADP + Phosphate + H+ + 10-Formyl-THF-L-glutamate  (cytosol)
   Genes: CCUR_RS00745
   KEGG R01654

123. methionyl aminopeptidase (rxn12640_c0)
   H2O + ala-L-glu-L <-> L-Glutamate + L-Alanine  (cytosol)
   Genes: CCUR_RS00090 or CCUR_RS02565

124. 4-Hydroxy-L-glutamate:2-oxoglutarate aminotransferase (rxn02339_c0), EC 2.6.1.23
   2-Oxoglutarate + 4-Hydroxy-L-glutamate <-> L-Glutamate + 4-Hydroxy-2-oxoglutarate  (cytosol)
   Genes: CCUR_RS00985
   KEGG R03266

125. methionyl aminopeptidase (rxn12644_c0)
   H2O + ala-L-Thr-L <-> L-Alanine + L-Threonine  (cytosol)
   Genes: CCUR_RS00090 or CCUR_RS02565

126. aminopeptidase (rxn12639_c0), EC 3.4.13.18
   H2O + Ala-Gln <-> L-Alanine + L-Glutamine  (cytosol)
   Genes: CCUR_RS00090 or CCUR_RS02565

127. aminopeptidase (rxn12633_c0), EC 3.4.13.18
   H2O + ala-L-asp-L <-> L-Alanine + L-Aspartate  (cytosol)
   Genes: CCUR_RS00090 or CCUR_RS02565

128. aminopeptidase (rxn12642_c0), EC 3.4.13.18
   H2O + Ala-His <-> L-Alanine + L-Histidine  (cytosol)
   Genes: CCUR_RS00090 or CCUR_RS02565

129. methionyl aminopeptidase (rxn12636_c0)
   H2O + H+ + met-L-ala-L <-> L-Alanine + L-Methionine  (cytosol)
   Genes: CCUR_RS00090 or CCUR_RS02565

130. aminopeptidase (rxn12635_c0), EC 3.4.13.18
   H2O + Gly-Met <-> Glycine + L-Methionine  (cytosol)
   Genes: CCUR_RS00090 or CCUR_RS02565

131. Gly-Leu aminopeptidase (rxn12845_c0), EC 3.4.11.2
   H2O + Gly-Leu <-> Glycine + L-Leucine  (cytosol)
   Genes: CCUR_RS00090 or CCUR_RS02565

132. methionyl aminopeptidase (rxn12645_c0)
   H2O + gly-asn-L <-> Glycine + L-Asparagine  (cytosol)
   Genes: CCUR_RS00090 or CCUR_RS02565

133. para-aminobenzoate synthetase component II (rxn11258_c0)
   L-Glutamine + Chorismate -> Pyruvate + L-Glutamate + H+ + ABEE  (cytosol)

134. pyruvate ferredoxin oxidoreductase (rxn05938_c0), EC 1.2.7.1
   CO2 + Acetyl-CoA + H+ + Reducedferredoxin <-> CoA + Pyruvate + Oxidizedferredoxin  (cytosol)
   Genes: CCUR_RS04150 or CCUR_RS04140 or CCUR_RS04145 or CCUR_RS04825

135. 2-Acetolactate pyruvate-lyase (carboxylating) (rxn02185_c0), EC 2.2.1.6
   TPP + ALCTT <-> Pyruvate + 2-Hydroxyethyl-ThPP  (cytosol)
   Genes: CCUR_RS04375 and CCUR_RS04370
   KEGG R03050

136. (S)-2-Aceto-2-hydroxybutanoate pyruvate-lyase (carboxylating) (rxn03194_c0), EC 2.2.1.6
   2-Oxobutyrate + 2-Hydroxyethyl-ThPP <-> TPP + 2-Aceto-2-hydroxybutanoate  (cytosol)
   Genes: CCUR_RS04375 and CCUR_RS04370
   KEGG R04673

137. 4-methyl-pentanoyl-ACP:malonyl-[acyl-carrier-protein] C-acyltransferase (decarboxylating) (rxn05413_c0), EC 2.3.1.0
   Malonyl-acyl-carrierprotein- + 4-methyl-pentanoyl-ACP -> CO2 + ACP + 6-methyl-3-oxo-heptanoyl-ACP  (cytosol)
   Genes: CCUR_RS05515 and CCUR_RS05545

138. 6-methyl-3-oxo-heptanoyl-ACP:NADP+ oxidoreductase (rxn05414_c0), EC 1.1.1.0
   NADPH + H+ + 6-methyl-3-oxo-heptanoyl-ACP <-> NADP + 6-methyl-3-hydroxy-heptanoyl-ACP  (cytosol)
   Genes: CCUR_RS05520

139. NAD kinase (dTTP) (rxn10060_c0), EC 2.7.1.23
   NAD + TTP <-> NADP + H+ + dTDP  (cytosol)
   Genes: CCUR_RS04745

140. methionyl aminopeptidase (rxn12638_c0)
   H2O + gly-pro-L -> Glycine + L-Proline  (cytosol)
   Genes: CCUR_RS00090 or CCUR_RS02565

141. (S)-2-methylbutanoyl-CoA:oxygen 2,3-oxidoreductase (rxn02268_c0), EC 1.3.99.2
   O2 + 2 2-Methylbutyryl-CoA -> 2 H2O + 2 Tiglyl-CoA  (cytosol)
   Genes: CCUR_RS04305

142. FACOAL150(anteiso) (rxn05248_c0), EC 6.2.1.3
   ATP + CoA + fa4 -> PPi + AMP + fa4coa  (cytosol)
   Genes: CCUR_RS04295 and CCUR_RS04480

143. 6-methyl-heptanoyl-ACP:malonyl-[acyl-carrier-protein] C-acyltransferase (decarboxylating) (rxn05417_c0), EC 2.3.1.0
   Malonyl-acyl-carrierprotein- + 6-methyl-heptanoyl-ACP -> CO2 + ACP + 8-methyl-3-oxo-nonanoyl-ACP  (cytosol)
   Genes: CCUR_RS05515 and CCUR_RS05545

144. 8-methyl-3-oxo-nonanoyl-ACP:NADP+ oxidoreductase (rxn05418_c0), EC 1.1.1.0
   NADPH + H+ + 8-methyl-3-oxo-nonanoyl-ACP <-> NADP + 8-methyl-3-hydroxy-nonanoyl-ACP  (cytosol)
   Genes: CCUR_RS05520

145. NCAIR synthetase and NCAIR mutase (rxn05229_c0)
   ATP + H2CO3 + AIR -> ADP + Phosphate + H+ + 5'-Phosphoribosyl-4-carboxy-5-aminoimidazole  (cytosol)
   Genes: CCUR_RS01235

146. Acetyl-CoA:carbon-dioxide ligase (ADP-forming) (rxn06673_c0), EC 6.4.1.2
   Acetyl-CoA + Carboxybiotin-carboxyl-carrier protein -> Malonyl-CoA + Holo-[carboxylase]  (cytosol)
   Genes: CCUR_RS05505
   KEGG R04386

147. guanylate kinase (GMP:dATP) (rxn09562_c0)
   H+ + dATP + GMP <-> GDP + dADP  (cytosol)
   Genes: CCUR_RS03865

148. RNA transcription (rxn13784_c0)
   -> RNA transcription  (cytosol)
   Genes: CCUR_RS01890 and CCUR_RS00710 and CCUR_RS02680 and CCUR_RS03995 and CCUR_RS04505 and CCUR_RS00170 and CCUR_RS01895 and CCUR_RS07050

149. aminopeptidase (rxn12643_c0), EC 3.4.13.18
   H2O + Ala-Leu -> L-Alanine + L-Leucine  (cytosol)
   Genes: CCUR_RS00090 or CCUR_RS02565

150. FACOAL170(anteiso) (rxn05251_c0), EC 6.2.1.3
   ATP + CoA + fa12 -> PPi + AMP + fa12coa  (cytosol)
   Genes: CCUR_RS04295 and CCUR_RS04480

151. Protein biosynthesis (rxn13782_c0)
   -> Protein biosynthesis  (cytosol)
   Genes: CCUR_RS05745 and CCUR_RS00155 and CCUR_RS02205 and CCUR_RS04915 and CCUR_RS04900 and CCUR_RS06100 and CCUR_RS00830 and CCUR_RS05735 and CCUR_RS03770 and CCUR_RS02805 and CCUR_RS04190 and CCUR_RS04885 and CCUR_RS04910 and CCUR_RS05920 and CCUR_RS07055 and CCUR_RS04860 and CCUR_RS00690 and CCUR_RS00700 and CCUR_RS00695 and CCUR_RS04895 and CCUR_RS04965 and CCUR_RS03255 and CCUR_RS06575 and CCUR_RS01055 and CCUR_RS04455 and CCUR_RS04890 and CCUR_RS04945 and CCUR_RS02200 and CCUR_RS04905 and CCUR_RS02955 and CCUR_RS00905 and CCUR_RS04970 and CCUR_RS04950 and CCUR_RS05885 and CCUR_RS01185 and CCUR_RS00715 and CCUR_RS02210 and CCUR_RS04880 and CCUR_RS01710 and CCUR_RS02530 and CCUR_RS02430 and CCUR_RS02950 and CCUR_RS04585 and CCUR_RS04870 and CCUR_RS02845 and CCUR_RS05910 and CCUR_RS00185 and CCUR_RS01190 and CCUR_RS03140 and CCUR_RS05730 and CCUR_RS03470 and CCUR_RS04940 and CCUR_RS05880 and CCUR_RS04765 and CCUR_RS02755 and CCUR_RS04875 and CCUR_RS04955 and CCUR_RS04865 and CCUR_RS03835 and CCUR_RS03365 and CCUR_RS04845 and CCUR_RS04920 and CCUR_RS02840 and CCUR_RS04850 and CCUR_RS05915 and CCUR_RS03950 and CCUR_RS04925 and CCUR_RS06555 and CCUR_RS04855 and CCUR_RS00705 and CCUR_RS01145 and CCUR_RS00835

152. 12-methyl-tridecanoyl-ACP:malonyl-[acyl-carrier-protein] C-acyltransferase (decarboxylating) (rxn05429_c0), EC 2.3.1.0
   Malonyl-acyl-carrierprotein- + 12-methyl-tridecanoyl-ACP -> CO2 + ACP + 14-methyl-3-oxo-pentadecanoyl-ACP  (cytosol)
   Genes: CCUR_RS05515 and CCUR_RS05545

153. 14-methyl-3-oxo-pentadecanoyl-ACP:NADP+ oxidoreductase (rxn05430_c0), EC 1.1.1.0
   NADPH + H+ + 14-methyl-3-oxo-pentadecanoyl-ACP <-> NADP + 14-methyl-3-hydroxy-pentadecanoyl-ACP  (cytosol)
   Genes: CCUR_RS05520

154. 2-Acetolactate methylmutase (rxn02187_c0), EC 5.4.99.3
   ALCTT <-> 2-Oxo-3-hydroxyisovalerate  (cytosol)
   Genes: CCUR_RS04365
   KEGG R03052

155. 3-Oxooctodecanoyl-ACP:malonyl-[acyl-carrier-protein] C-acyltransferase (decarboxylating) (rxn05460_c0), EC 2.3.1.0
   hexadecanoyl-acp + Malonyl-acyl-carrierprotein- -> CO2 + ACP + 3-Oxooctodecanoyl-ACP  (cytosol)
   Genes: CCUR_RS05515 and CCUR_RS05545

156. 3-Hydroxyoctodecanoyl-ACP:NADP+ oxidoreductase (rxn05461_c0), EC 1.1.1.0
   NADPH + H+ + 3-Oxooctodecanoyl-ACP <-> NADP + 3-Hydroxyoctodecanoyl-ACP  (cytosol)
   Genes: CCUR_RS05520

157. rxn04132 (rxn04132_c0)
   H2O + 5-Hydroxyisourate -> CO2 + H+ + (R)-Allantoin  (cytosol)
   KEGG R06063

158. FACOAL140(ISO) (rxn05247_c0), EC 6.2.1.3
   ATP + CoA + fa1 -> PPi + AMP + fa1coa  (cytosol)
   Genes: CCUR_RS04295 and CCUR_RS04480

159. glycerol-3-phosphate: acyl-coa acyltransferase (16:0) (rxn10202_c0), EC 2.3.1.15
   H+ + Glycerol-3-phosphate + Palmitoyl-CoA -> CoA + 1-hexadecanoyl-sn-glycerol 3-phosphate  (cytosol)
   Genes: CCUR_RS02810 and CCUR_RS03420

160. palmitoyl-1-acylglycerol-3-phosphate O-acyltransferase (rxn10211_c0), EC 2.3.1.51
   Palmitoyl-CoA + 1-hexadecanoyl-sn-glycerol 3-phosphate -> CoA + 1,2-dihexadecanoyl-sn-glycerol 3-phosphate  (cytosol)
   Genes: CCUR_RS03400

161. FACOAL170(ISO) (rxn05252_c0), EC 6.2.1.3
   ATP + CoA + fa11 -> PPi + AMP + fa11coa  (cytosol)
   Genes: CCUR_RS04295 and CCUR_RS04480

162. D-glucose-6-phosphate aldose-ketose-isomerase (rxn00558_c0), EC 5.3.1.9
   D-glucose-6-phosphate <-> D-fructose-6-phosphate  (cytosol)
   Genes: CCUR_RS00570
   KEGG R00771

163. FACOAL150(ISO) (rxn05249_c0), EC 6.2.1.3
   ATP + CoA + fa3 -> PPi + AMP + fa3coa  (cytosol)
   Genes: CCUR_RS04295 and CCUR_RS04480

164. rxn04133 (rxn04133_c0)
   H2O + 5-Hydroxyisourate -> CO2 + H+ + Allantoin  (cytosol)
   KEGG R06064

165. Nomega,Nomega'-dimethyl-L-arginine dimethylamidohydrolase (rxn01819_c0), EC 3.5.3.18
   H2O + NG,NG-Dimethyl-L-arginine -> Citrulline + (CH3)2NH  (cytosol)
   Genes: CCUR_RS06950
   KEGG R02513

166. 8-methyl-nonanoyl-ACP:malonyl-[acyl-carrier-protein] C-acyltransferase (decarboxylating) (rxn05421_c0), EC 2.3.1.0
   Malonyl-acyl-carrierprotein- + 8-methyl-nonanoyl-ACP -> CO2 + ACP + 10-methyl-3-oxo-undecanoyl-ACP  (cytosol)
   Genes: CCUR_RS05515 and CCUR_RS05545

167. 10-methyl-3-oxo-undecanoyl-ACP:NADP+ oxidoreductase (rxn05422_c0), EC 1.1.1.0
   NADPH + H+ + 10-methyl-3-oxo-undecanoyl-ACP <-> NADP + 10-methyl-3-hydroxy-undecanoyl-ACP  (cytosol)
   Genes: CCUR_RS05520

168. 2-Methylpropanoyl-CoA:oxygen 2,3-oxidoreductase (rxn01923_c0), EC 1.3.99.2
   O2 + 2 Isobutyryl-CoA -> 2 H2O + 2 Methacrylyl-CoA  (cytosol)
   Genes: CCUR_RS04305

169. 10-methyl-undecanoyl-ACP:malonyl-[acyl-carrier-protein] C-acyltransferase (decarboxylating) (rxn05425_c0), EC 2.3.1.0
   Malonyl-acyl-carrierprotein- + 10-methyl-undecanoyl-ACP -> CO2 + ACP + 12-methyl-3-oxo-tridecanoyl-ACP  (cytosol)
   Genes: CCUR_RS05515 and CCUR_RS05545

170. 12-methyl-3-oxo-tridecanoyl-ACP:NADP+ oxidoreductase (rxn05426_c0), EC 1.1.1.0
   NADPH + H+ + 12-methyl-3-oxo-tridecanoyl-ACP <-> NADP + 12-methyl-3-hydroxy-tridecanoyl-ACP  (cytosol)
   Genes: CCUR_RS05520

171. anteisoheptadecanoyl-UDP-glucosyltransferase (monoglucosyl) (rxn10284_c0)
   UDP-glucose + 1,2-Dianteisoheptadecanoyl-sn-glycerol -> UDP + Monoglucosyl-1,2 dianteisoheptadecanoylglycerol  (cytosol)

172. anteisoheptadecanoyl-UDP-glucosyltransferase (diglucosyl) (rxn10275_c0)
   UDP-glucose + Monoglucosyl-1,2 dianteisoheptadecanoylglycerol -> UDP + Diglucosyl-1,2 dianteisoheptadecanoylglycerol  (cytosol)

173. anteisoheptadecanoyl-lipoteichoic acid synthesis (n=24), linked, unsubstituted (rxn10293_c0), EC 2.7.8.12
   24 CDPglycerol + Diglucosyl-1,2 dianteisoheptadecanoylglycerol -> 24 CMP + 24 H+ + Anteisoheptadecanoyllipoteichoic acid (n=24), linked, unsubstituted  (cytosol)

174. anteisoheptadecanoyl-lipoteichoic acid synthesis (n=24), linked, N-acetylglucosamine substituted (rxn10311_c0), EC 2.7.8.-
   24 UDP-N-acetylglucosamine + Anteisoheptadecanoyllipoteichoic acid (n=24), linked, unsubstituted -> 24 UDP + Anteisoheptadecanoyllipoteichoic acid (n=24), linked, N-acetyl-D-glucosamine  (cytosol)

175. anteisoheptadecanoyl-lipoteichoic acid synthesis (n=24), linked, glucose substituted (rxn10302_c0), EC 2.4.1.52
   24 UDP-glucose + Anteisoheptadecanoyllipoteichoic acid (n=24), linked, unsubstituted -> 24 UDP + Anteisoheptadecanoyllipoteichoic acid (n=24), linked, glucose substituted  (cytosol)

176. anteisoheptadecanoyl-lipoteichoic acid synthesis (n=24), unlinked, D-alanine substituted (rxn10320_c0)
   24 ATP + 24 D-Alanine + Anteisoheptadecanoyllipoteichoic acid (n=24), linked, unsubstituted -> 24 PPi + 24 AMP + 48 H+ + Anteisoheptadecanoyllipoteichoic acid (n=24), linked, D-alanine substituted  (cytosol)

177. stearoyl-cardiolipin synthase (rxn10336_c0)
   2 Phosphatidylglycerol dioctadecanoyl -> Glycerol + Stearoylcardiolipin (B. subtilis)  (cytosol)

178. 4-hydroxy-benzyl-alcohol dehydrogenase (rxn12239_c0)
   NAD + 4-Hydroxy-benzylalcohol -> NADH + H+ + p-Hydroxybenzaldehyde  (cytosol)

179. 5-formyltetrahydrofolate cyclo-ligase (rxn13150_c0)
   2 H2O + ATP + 10-Formyltetrahydrofolate -> O2 + ADP + Phosphate + H+ + 5-Methyltetrahydrofolate  (cytosol)

180. isoheptadecanoyl-UDP-glucosyltransferase (monoglucosyl) (rxn10283_c0)
   UDP-glucose + 1,2-Diisoheptadecanoyl-sn-glycerol -> UDP + Monoglucosyl-1,2 diisoheptadecanoylglycerol  (cytosol)

181. isoheptadecanoyl-UDP-glucosyltransferase (diglucosyl) (rxn10274_c0)
   UDP-glucose + Monoglucosyl-1,2 diisoheptadecanoylglycerol -> UDP + Diglucosyl-1,2 diisoheptadecanoylglycerol  (cytosol)

182. isoheptadecanoyl-lipoteichoic acid synthesis (n=24), linked, unsubstituted (rxn10292_c0), EC 2.7.8.12
   24 CDPglycerol + Diglucosyl-1,2 diisoheptadecanoylglycerol -> 24 CMP + 24 H+ + Isoheptadecanoyllipoteichoic acid (n=24), linked, unsubstituted  (cytosol)

183. isoheptadecanoyl-lipoteichoic acid synthesis (n=24), linked, N-acetylglucosamine substituted (rxn10310_c0), EC 2.7.8.-
   24 UDP-N-acetylglucosamine + Isoheptadecanoyllipoteichoic acid (n=24), linked, unsubstituted -> 24 UDP + Isoheptadecanoyllipoteichoic acid (n=24), linked, N-acetyl-D-glucosamine  (cytosol)

184. isoheptadecanoyl-lipoteichoic acid synthesis (n=24), unlinked, D-alanine substituted (rxn10319_c0)
   24 ATP + 24 D-Alanine + Isoheptadecanoyllipoteichoic acid (n=24), linked, unsubstituted -> 24 PPi + 24 AMP + 48 H+ + Isoheptadecanoyllipoteichoic acid (n=24), linked, D-alanine substituted  (cytosol)

185. isoheptadecanoyl-lipoteichoic acid synthesis (n=24), linked, glucose substituted (rxn10301_c0), EC 2.4.1.52
   24 UDP-glucose + Isoheptadecanoyllipoteichoic acid (n=24), linked, unsubstituted -> 24 UDP + Isoheptadecanoyllipoteichoic acid (n=24), linked, glucose substituted  (cytosol)

186. Glycolate:(FAD) 2-oxidoreductase (rxn11933_c0), EC 1.1.99.14
   FAD + H+ + Glycolate -> Glyoxalate + FADH2  (cytosol)

187. 2-octaprenylphenol hydroxylase (rxn12225_c0)
   O2 + 2 2-Octaprenylphenol -> 2 2-Octaprenyl-6-hydroxyphenol  (cytosol)

188. 2-octaprenyl-6-methoxyphenol hydroxylase (rxn12224_c0)
   O2 + 2-Octaprenyl-6-methoxyphenol -> H2O + 2-Octaprenyl-6-methoxy-1,4-benzoquinone  (cytosol)

189. rxn12008 (rxn12008_c0), EC 2.5.1.-
   Isopentenyldiphosphate + all-trans-Heptaprenyl diphosphate -> PPi + H+ + Farnesylfarnesylgeraniol  (cytosol)
   KEGG R05611

190. stearoyl-UDP-glucosyltransferase (monoglucosyl) (rxn10282_c0)
   UDP-glucose + 1,2-Diacyl-sn-glycerol dioctadecanoyl -> UDP + Monoglucosyl-1,2 distearoylglycerol  (cytosol)

191. stearoyl-UDP-glucosyltransferase (diglucosyl) (rxn10273_c0)
   UDP-glucose + Monoglucosyl-1,2 distearoylglycerol -> UDP + Diglucosyl-1,2 distearoylglycerol  (cytosol)

192. stearoyl-lipoteichoic acid synthesis (n=24), linked, unsubstituted (rxn10291_c0), EC 2.7.8.12
   24 CDPglycerol + Diglucosyl-1,2 distearoylglycerol -> 24 CMP + 24 H+ + Stearoyllipoteichoic acid (n=24), linked, unsubstituted  (cytosol)

193. stearoyl-lipoteichoic acid synthesis (n=24), unlinked, D-alanine substituted (rxn10318_c0)
   24 ATP + 24 D-Alanine + Stearoyllipoteichoic acid (n=24), linked, unsubstituted -> 24 PPi + 24 AMP + 48 H+ + Stearoyllipoteichoic acid (n=24), linked, D-alanine substituted  (cytosol)

194. stearoyl-lipoteichoic acid synthesis (n=24), linked, glucose substituted (rxn10300_c0), EC 2.4.1.52
   24 UDP-glucose + Stearoyllipoteichoic acid (n=24), linked, unsubstituted -> 24 UDP + Stearoyllipoteichoic acid (n=24), linked, glucose substituted  (cytosol)

195. stearoyl-lipoteichoic acid synthesis (n=24), linked, N-acetylglucosamine substituted (rxn10309_c0), EC 2.7.8.-
   24 UDP-N-acetylglucosamine + Stearoyllipoteichoic acid (n=24), linked, unsubstituted -> 24 UDP + Stearoyllipoteichoic acid (n=24), linked, N-acetyl-D-glucosamine  (cytosol)

196. CDP-glycerol:poly(glycerophosphate) glycerophosphotransferase (rxn10192_c0), EC 2.7.8.12
   45 CDPglycerol + N-Acetyl-beta-D-mannosaminyl-1,4-N-acetyl-D- glucosaminyldiphosphoundecaprenol -> 45 CMP + 45 H+ + Prenol-45n teichoic acid  (cytosol)

197. D-alanine-poly(phosphoribitol) ligase (rxn10191_c0), EC 6.1.1.13
   45 ATP + 45 D-Alanine + Prenol-45n teichoic acid -> 45 PPi + 45 AMP + 90 H+ + Prenol-45n teichoic acid-alanine substituted  (cytosol)

198. Poly(glycerol-phosphate) alpha-glucosyltransferase (rxn10193_c0), EC 2.4.1.52
   45 UDP-glucose + Prenol-45n teichoic acid -> 45 UDP + Prenol-45n teichoic acid-glucose substituted  (cytosol)

199. TECA4S (rxn10197_c0)
   H2O + 30 UDP-glucose + 30 UDP-N-acetyl-D-galactosamine -> 30 UDP + 30 H+ + 30 UMP + tcam  (cytosol)

200. Adenosine 3',5'-bisphosphate 3'-phosphohydrolase (rxn00137_c0), EC 3.1.3.7
   H2O + Adenosine 3-5-bisphosphate -> Phosphate + AMP  (cytosol)
   KEGG R00188

201. peptide-methionine:thioredoxin-disulfide S-oxidoreductase (rxn07438_c0), EC 1.8.4.12
   H2O + trdox + Peptide-L-methionine <-> trdrd + Peptide-L-methionine (R)-S-oxide  (cytosol)
   Genes: CCUR_RS07210
   KEGG R07607

202. hydrogen peroxide reductase (thioredoxin) (rxn09296_c0), EC 1.11.1.-
   H2O2 + trdrd -> 2 H2O + trdox  (cytosol)
   Genes: CCUR_RS04415

203. S-Adenosyl-L-methionine hydrolase (rxn00125_c0), EC 3.3.1.2
   H+ + 5-Methylthioadenosine + L-Homoserine -> H2O + S-Adenosyl-L-methionine  (cytosol)
   KEGG R00175

204. Spermidine synthase (rxn13085_c0)
   S-Adenosyl-L-methionine + Putrescine -> CO2 + 5-Methylthioadenosine + Spermidine  (cytosol)